Model Exported from COBRA Toolbox (hongzhonglu/yeast_GEM_multi_omics_analysis): Fatty acid degradation
Organism: Saccharomyces cerevisiae S288C
3 reactions and 2 genes.

reaction | equation | compartment | EC | gene rule | PMID
r_0103: acetyl-CoA C-acetyltransferase | 2 acetyl-CoA <-> acetoacetyl-CoA + CoA | cytoplasm | - | ERG10 | -
r_0104: acetyl-CoA C-acetyltransferase | 2 acetyl-CoA <-> acetoacetyl-CoA + CoA | cytoplasm | - | ERG10 | -
r_2288: acetyl-CoA C-acyltransferase (docosanoyl-CoA) | CoA + 3-oxotetracosanoyl-CoA -> acetyl-CoA + docosanoyl-CoA | cytoplasm | - | POT1 | -

Genes: ERG10, POT1